One subsystem of AGORA 1.03 Corynebacterium glucuronolyticum ATCC 51867, a genome-scale metabolic model of Corynebacterium glucuronolyticum ATCC 51867: 144 reactions and 79 genes.

1. 1,2 diacylglycerol transport (extracellular to cytoplasm, n-C18:0)
   1,2-Diacyl-sn-glycerol (dioctadecanoyl, n-C18:0) [extracellular space] -> 1,2-Diacyl-sn-glycerol (dioctadecanoyl, n-C18:0) [cytosol]

2. meso-2,6-Diaminoheptanedioate transport via proton symport, reversible
   meso-2,6-Diaminoheptanedioate [extracellular space] + proton [extracellular space] <-> meso-2,6-Diaminoheptanedioate [cytosol] + proton [cytosol]

3. 2-Demethylmenaquinone 8 uptake via ABC transporter
   2-Demethylmenaquinone 8 [extracellular space] + ATP [cytosol] + Water [cytosol] -> 2-Demethylmenaquinone 8 [cytosol] + ADP [cytosol] + proton [cytosol] + hydrogenphosphate [cytosol]

4. 2-Oxobutanoate transport via proton symport, reversible
   2-Oxobutanoate [extracellular space] + proton [extracellular space] <-> 2-Oxobutanoate [cytosol] + proton [cytosol]

5. 4-aminobenzoic acid transport via proton symport
   4-Aminobenzoate [extracellular space] + proton [extracellular space] -> 4-Aminobenzoate [cytosol] + proton [cytosol]

6. Transport of 4-Aminobutyrate  via Proton Symport, Reversible
   4-Aminobutanoate [extracellular space] + proton [extracellular space] <-> 4-Aminobutanoate [cytosol] + proton [cytosol]
   Genes: g.2213.peg.1982 or g.2213.peg.1882

7. N-Acetyl-D-glucosamine transport via PEP:Pyr PTS
   N-acetyl-D-glucosamine [extracellular space] + Phosphoenolpyruvate [cytosol] -> N-acetyl-D-glucosamine 6-phosphate(2-) [cytosol] + pyruvate [cytosol]
   Genes: g.2213.peg.1763 and g.2213.peg.1562 and g.2213.peg.1990 and g.2213.peg.1990

8. acetate transporter
   acetate [extracellular space] <-> acetate [cytosol]

9. adenine transport in via proton symport, reversible
   Adenine [extracellular space] + proton [extracellular space] <-> Adenine [cytosol] + proton [cytosol]

10. L-alanyl-L-aspartate transport via ABC system
   L-alanyl-L-aspartate [extracellular space] + ATP [cytosol] + Water [cytosol] -> ADP [cytosol] + L-alanyl-L-aspartate [cytosol] + proton [cytosol] + hydrogenphosphate [cytosol]
   Genes: g.2213.peg.290 or g.2213.peg.370 or g.2213.peg.2463 or (g.2213.peg.56 or g.2213.peg.871)

11. L-alanyl-L-glutamine transport via ABC system
   L-alanyl-L-glutamine [extracellular space] + ATP [cytosol] + Water [cytosol] -> ADP [cytosol] + L-alanyl-L-glutamine [cytosol] + proton [cytosol] + hydrogenphosphate [cytosol]
   Genes: g.2213.peg.290 or g.2213.peg.370 or g.2213.peg.2463 or (g.2213.peg.56 or g.2213.peg.871)

12. L-alanyl-L-glutamate transport via ABC system
   L-alanyl-L-glutamate [extracellular space] + ATP [cytosol] + Water [cytosol] -> ADP [cytosol] + L-alanyl-L-glutamate [cytosol] + proton [cytosol] + hydrogenphosphate [cytosol]
   Genes: g.2213.peg.290 or g.2213.peg.370 or g.2213.peg.2463 or (g.2213.peg.56 or g.2213.peg.871)

13. L-alanylglycine transport via ABC system
   L-alanylglycine [extracellular space] + ATP [cytosol] + Water [cytosol] -> ADP [cytosol] + L-alanylglycine [cytosol] + proton [cytosol] + hydrogenphosphate [cytosol]
   Genes: g.2213.peg.290 or g.2213.peg.370 or g.2213.peg.2463 or (g.2213.peg.56 or g.2213.peg.871)

14. L-alanyl-L-histidine transport via ABC system
   L-alanyl-L-histidine [extracellular space] + ATP [cytosol] + Water [cytosol] -> ADP [cytosol] + L-alanyl-L-histidine [cytosol] + proton [cytosol] + hydrogenphosphate [cytosol]
   Genes: g.2213.peg.290 or g.2213.peg.370 or g.2213.peg.2463 or (g.2213.peg.56 or g.2213.peg.871)

15. L-alanyl-L-leucine transport via ABC system
   L-alanyl-L-leucine [extracellular space] + ATP [cytosol] + Water [cytosol] -> ADP [cytosol] + L-alanyl-L-leucine [cytosol] + proton [cytosol] + hydrogenphosphate [cytosol]
   Genes: g.2213.peg.290 or g.2213.peg.370 or g.2213.peg.2463 or (g.2213.peg.56 or g.2213.peg.871)

16. L-alanyl-L-threonine transport via ABC system
   L-alanyl-L-threonine [extracellular space] + ATP [cytosol] + Water [cytosol] -> ADP [cytosol] + L-alanyl-L-threonine [cytosol] + proton [cytosol] + hydrogenphosphate [cytosol]
   Genes: g.2213.peg.290 or g.2213.peg.370 or g.2213.peg.2463 or (g.2213.peg.871 or g.2213.peg.56)

17. L-Alanine Reversible Transport via Proton Symport
   L-alanine [extracellular space] + proton [extracellular space] <-> L-alanine [cytosol] + proton [cytosol]

18. AMP transport in via proton symport, irreversible
   AMP [extracellular space] + proton [extracellular space] -> AMP [cytosol] + proton [cytosol]

19. arbutin transport via PEP:Pyr PTS
   Arbutin [extracellular space] + Phosphoenolpyruvate [cytosol] -> Arbutin 6-phosphate [cytosol] + pyruvate [cytosol]
   Genes: g.2213.peg.1708 and g.2213.peg.1562 and g.2213.peg.1763 and g.2213.peg.1708 and g.2213.peg.1708

20. L-arabinose transport via ABC system, EC 3.6.3.17
   L-arabinose [extracellular space] + ATP [cytosol] + Water [cytosol] -> ADP [cytosol] + L-arabinose [cytosol] + proton [cytosol] + hydrogenphosphate [cytosol]
   Genes: unknown gene and g.2213.peg.1036 and g.2213.peg.1177

21. L-asparagine reversible transport via proton symport
   L-asparagine [extracellular space] + proton [extracellular space] <-> L-asparagine [cytosol] + proton [cytosol]

22. arsenite transport via diffusion
   arsenite [extracellular space] <-> arsenite [cytosol]
   Genes: g.2213.peg.1619

23. Arsenate transport via permease
   arsenate [extracellular space] <-> arsenate [cytosol]
   Genes: g.2213.peg.1619

24. L-asparate transport via proton symport (3 H)
   L-aspartate(1-) [extracellular space] + 3 proton [extracellular space] -> L-aspartate(1-) [cytosol] + 3 proton [cytosol]
   Genes: unknown gene and g.2213.peg.2354

25. Biotin transport via ABC system
   ATP [cytosol] + Biotin [extracellular space] + Water [cytosol] -> ADP [cytosol] + Biotin [cytosol] + proton [cytosol] + hydrogenphosphate [cytosol]
   Genes: g.2213.peg.336

26. Calcium transport via proton antiport, irreversible
   calcium(2+) [extracellular space] + proton [cytosol] -> calcium(2+) [cytosol] + proton [extracellular space]
   Genes: unknown gene

27. cadmium transport out via antiport, reversible
   Cadmium [cytosol] + proton [extracellular space] + potassium [extracellular space] <-> Cadmium [extracellular space] + proton [cytosol] + potassium [cytosol]
   Genes: g.2213.peg.1569 or g.2213.peg.1444

28. potassium transport via uniport reversible (facilitated diffusion)
   potassium [extracellular space] <-> potassium [cytosol]
   Genes: g.2213.peg.2288

29. Zinc transport out via antiport
   proton [extracellular space] + potassium [extracellular space] + Zinc [cytosol] <-> proton [cytosol] + potassium [cytosol] + Zinc [extracellular space]
   Genes: g.2213.peg.1444 or g.2213.peg.1569

30. zinc transport via ABC system, EC 3.6.3.5
   ATP [cytosol] + Water [cytosol] + Zinc [extracellular space] -> ADP [cytosol] + proton [cytosol] + hydrogenphosphate [cytosol] + Zinc [cytosol]
   Genes: (g.2213.peg.1786 or g.2213.peg.2254) and unknown gene and g.2213.peg.1858

31. L-cysteinylglycine transport via ABC system
   ATP [cytosol] + L-cysteinylglycine [extracellular space] + Water [cytosol] -> ADP [cytosol] + L-cysteinylglycine [cytosol] + proton [cytosol] + hydrogenphosphate [cytosol]
   Genes: g.2213.peg.290 or g.2213.peg.370 or g.2213.peg.2463 or (g.2213.peg.56 or g.2213.peg.871)

32. choline transport via proton symport, reversible
   Choline [extracellular space] + proton [extracellular space] <-> Choline [cytosol] + proton [cytosol]
   Genes: g.2213.peg.2087 or g.2213.peg.1175 or g.2213.peg.1376

33. CO2 Transporter via Diffusion
   carbon dioxide [extracellular space] <-> carbon dioxide [cytosol]
   Genes: unknown gene

34. cytosine transport inout via proton symporter
   cytosine [extracellular space] + proton [extracellular space] <-> cytosine [cytosol] + proton [cytosol]

35. L-cysteine reversible transport via proton symport
   L-cysteine [extracellular space] + proton [extracellular space] <-> L-cysteine [cytosol] + proton [cytosol]

36. Cytidine Transport in via Proton Symport, Reversible
   Cytidine [extracellular space] + proton [extracellular space] <-> Cytidine [cytosol] + proton [cytosol]

37. Cobalt transport via ABC system
   ATP [cytosol] + Co2+ [extracellular space] + Water [cytosol] -> ADP [cytosol] + Co2+ [cytosol] + proton [cytosol] + hydrogenphosphate [cytosol]

38. Copper transport via ABC system, EC 3.6.3.4
   ATP [cytosol] + Cu2+ [extracellular space] + Water [cytosol] -> ADP [cytosol] + Cu2+ [cytosol] + proton [cytosol] + hydrogenphosphate [cytosol]
   Genes: unknown gene

39. deoxyadenosine transport in via proton symport reversible
   2-deoxyadenosine [extracellular space] + proton [extracellular space] <-> 2-deoxyadenosine [cytosol] + proton [cytosol]

40. Deoxyguanosine transport via proton symport reversible
   Deoxyguanosine [extracellular space] + proton [extracellular space] <-> Deoxyguanosine [cytosol] + proton [cytosol]

41. Deoxyribose transport via ABC system
   ATP [cytosol] + 2-deoxy-D-ribose [extracellular space] + Water [cytosol] -> ADP [cytosol] + 2-deoxy-D-ribose [cytosol] + proton [cytosol] + hydrogenphosphate [cytosol]
   Genes: g.2213.peg.1884 and unknown genes

42. iron (II) transport via ABC system
   ATP [cytosol] + Fe2+ [extracellular space] + Water [cytosol] -> ADP [cytosol] + Fe2+ [cytosol] + proton [cytosol] + hydrogenphosphate [cytosol]
   Genes: g.2213.peg.679

43. iron (III) transport via ABC system, EC 3.6.3.30
   ATP [cytosol] + Fe3+ [extracellular space] + Water [cytosol] -> ADP [cytosol] + Fe3+ [cytosol] + proton [cytosol] + hydrogenphosphate [cytosol]
   Genes: unknown gene

44. iron III transport
   Fe3+ [extracellular space] -> Fe3+ [cytosol]
   Genes: g.2213.peg.233 and g.2213.peg.71

45. iron (III) dicitrate transport via ABC system
   ATP [cytosol] + 2 Citrate [extracellular space] + Fe3+ [extracellular space] + Water [cytosol] -> ADP [cytosol] + 2 Citrate [cytosol] + Fe3+ [cytosol] + proton [cytosol] + hydrogenphosphate [cytosol]
   Genes: g.2213.peg.1610

46. formate transport in via proton symport
   Formate [extracellular space] + proton [extracellular space] <-> Formate [cytosol] + proton [cytosol]
   Genes: g.2213.peg.1052

47. D-fructose transport via PEP:Pyr PTS
   D-Fructose [extracellular space] + Phosphoenolpyruvate [cytosol] -> D-Fructose 1-phosphate [cytosol] + pyruvate [cytosol]
   Genes: g.2213.peg.1763 and g.2213.peg.1685 and g.2213.peg.1562 and g.2213.peg.1685 and g.2213.peg.1685

48. fumarate reversible transport via symport
   Fumarate [extracellular space] + proton [extracellular space] <-> Fumarate [cytosol] + proton [cytosol]

49. Galactitol transport via PEP:Pyr PTS
   galactitol [extracellular space] + Phosphoenolpyruvate [cytosol] -> Galactitol 1-phosphate [cytosol] + pyruvate [cytosol]
   Genes: g.2213.peg.1763 and g.2213.peg.1562 and unknown genes

50. D-glucosamine transport via PEP:Pyr PTS
   D-Glucosamine [extracellular space] + Phosphoenolpyruvate [cytosol] -> D-Glucosamine 6-phosphate [cytosol] + pyruvate [cytosol]
   Genes: g.2213.peg.1562 and g.2213.peg.1763

51. Glycoaldehydye reversible transport
   glycolaldehyde [extracellular space] <-> glycolaldehyde [cytosol]

52. D-glucose transport via ABC system, EC 3.6.3.17
   ATP [cytosol] + D-glucose [extracellular space] + Water [cytosol] -> ADP [cytosol] + D-glucose [cytosol] + proton [cytosol] + hydrogenphosphate [cytosol]
   Genes: unknown gene and g.2213.peg.1036 and g.2213.peg.1177

53. D-glucose transport via PEP:Pyr PTS
   D-glucose [extracellular space] + Phosphoenolpyruvate [cytosol] -> D-Glucose 6-phosphate [cytosol] + pyruvate [cytosol]
   Genes: unknown gene and g.2213.peg.1562 and g.2213.peg.1763 and unknown genes

54. L-glutamine transport via ABC system, EC 3.6.3.21
   ATP [cytosol] + L-glutamine [extracellular space] + Water [cytosol] -> ADP [cytosol] + L-glutamine [cytosol] + proton [cytosol] + hydrogenphosphate [cytosol]
   Genes: unknown genes and g.2213.peg.831

55. L-glutamine reversible transport via proton symport
   L-glutamine [extracellular space] + proton [extracellular space] <-> L-glutamine [cytosol] + proton [cytosol]

56. L-glutamate transport via proton symport, reversible
   L-glutamate(1-) [extracellular space] + proton [extracellular space] <-> L-glutamate(1-) [cytosol] + proton [cytosol]
   Genes: g.2213.peg.2251

57. Glycyl-L-asparagine transport via ABC system
   ATP [cytosol] + Glycyl-L-asparagine [extracellular space] + Water [cytosol] -> ADP [cytosol] + Glycyl-L-asparagine [cytosol] + proton [cytosol] + hydrogenphosphate [cytosol]
   Genes: g.2213.peg.290 or g.2213.peg.370 or g.2213.peg.2463 or (g.2213.peg.871 or g.2213.peg.56)

58. Glycyl-L-aspartate transport via ABC system
   ATP [cytosol] + Glycyl-L-aspartate [extracellular space] + Water [cytosol] -> ADP [cytosol] + Glycyl-L-aspartate [cytosol] + proton [cytosol] + hydrogenphosphate [cytosol]
   Genes: g.2213.peg.290 or g.2213.peg.370 or g.2213.peg.2463 or (g.2213.peg.871 or g.2213.peg.56)

59. sn-Glycerol 3-phosphate transport via ABC system, EC 3.6.3.20
   ATP [cytosol] + Glycerol 3-phosphate [extracellular space] + Water [cytosol] -> ADP [cytosol] + Glycerol 3-phosphate [cytosol] + proton [cytosol] + hydrogenphosphate [cytosol]
   Genes: g.2213.peg.1846 or g.2213.peg.1807 or g.2213.peg.1235

60. glycerol-3-phosphate transport in via proton symport
   Glycerol 3-phosphate [extracellular space] + proton [extracellular space] <-> Glycerol 3-phosphate [cytosol] + proton [cytosol]
   Genes: g.2213.peg.1208 or g.2213.peg.1841

61. Gly-Cys ABC transporter
   ATP [cytosol] + Gly-Cys [extracellular space] + Water [cytosol] -> ADP [cytosol] + Gly-Cys [cytosol] + proton [cytosol] + hydrogenphosphate [cytosol]
   Genes: g.2213.peg.290 or g.2213.peg.370 or g.2213.peg.2463 or (g.2213.peg.871 or g.2213.peg.56)

62. Glycerol Transport via Channel
   Glycerol [cytosol] <-> Glycerol [extracellular space]
   Genes: g.2213.peg.2447

63. Glycyl-L-glutamine transport via ABC system
   ATP [cytosol] + Glycyl-L-glutamine [extracellular space] + Water [cytosol] -> ADP [cytosol] + Glycyl-L-glutamine [cytosol] + proton [cytosol] + hydrogenphosphate [cytosol]
   Genes: g.2213.peg.290 or g.2213.peg.370 or g.2213.peg.2463 or (g.2213.peg.871 or g.2213.peg.56)

64. Glycyl-L-glutamate transport via ABC system
   ATP [cytosol] + Glycyl-L-glutamate [extracellular space] + Water [cytosol] -> ADP [cytosol] + Glycyl-L-glutamate [cytosol] + proton [cytosol] + hydrogenphosphate [cytosol]
   Genes: g.2213.peg.290 or g.2213.peg.370 or g.2213.peg.2463 or (g.2213.peg.56 or g.2213.peg.871)

65. Transport of Glycylleucine by the Apical Pept1 Amino Acid Transporters
   Glycylleucine [extracellular space] + proton [extracellular space] -> Glycylleucine [cytosol] + proton [cytosol]
   Genes: g.2213.peg.290 or g.2213.peg.370 or g.2213.peg.2463 or (g.2213.peg.56 or g.2213.peg.871)

66. Glycyl-L-methionine transport via ABC system
   ATP [cytosol] + Glycyl-L-methionine [extracellular space] + Water [cytosol] -> ADP [cytosol] + Glycyl-L-methionine [cytosol] + proton [cytosol] + hydrogenphosphate [cytosol]
   Genes: g.2213.peg.290 or g.2213.peg.370 or g.2213.peg.2463 or (g.2213.peg.56 or g.2213.peg.871)

67. Glycyl-L-phenylalanine transport via ABC system
   ATP [cytosol] + Glycylphenylalanine [extracellular space] + Water [cytosol] -> ADP [cytosol] + Glycylphenylalanine [cytosol] + proton [cytosol] + hydrogenphosphate [cytosol]
   Genes: g.2213.peg.290 or g.2213.peg.370 or g.2213.peg.2463 or (g.2213.peg.56 or g.2213.peg.871)

68. Glycyl-L-proline transport via ABC system
   ATP [cytosol] + Glycylproline [extracellular space] + Water [cytosol] -> ADP [cytosol] + Glycylproline [cytosol] + proton [cytosol] + hydrogenphosphate [cytosol]
   Genes: g.2213.peg.290 or g.2213.peg.370 or g.2213.peg.2463 or (g.2213.peg.56 or g.2213.peg.871)

69. Glycyl-L-tyrosine transport via ABC system
   ATP [cytosol] + Glycyl-L-tyrosine [extracellular space] + Water [cytosol] -> ADP [cytosol] + Glycyl-L-tyrosine [cytosol] + proton [cytosol] + hydrogenphosphate [cytosol]
   Genes: g.2213.peg.290 or g.2213.peg.370 or g.2213.peg.2463 or (g.2213.peg.871 or g.2213.peg.56)

70. Glycine Reversible Transport via Proton Symport
   Glycine [extracellular space] + proton [extracellular space] <-> Glycine [cytosol] + proton [cytosol]

71. glutathione transport
   Reduced glutathione [extracellular space] -> Reduced glutathione [cytosol]

72. Transport of Guanine
   Guanine [extracellular space] <-> Guanine [cytosol]

73. guanine transport in via proton symport
   Guanine [extracellular space] + proton [extracellular space] -> Guanine [cytosol] + proton [cytosol]

74. H2O Transport via Diffusion
   Water [extracellular space] <-> Water [cytosol]
   Genes: unknown gene

75. h2s transport (diffusion)
   Hydrogen sulfide [extracellular space] <-> Hydrogen sulfide [cytosol]

76. Heme transport via ABC system, EC 3.6.3.41
   ATP [cytosol] + Water [cytosol] + Protoheme [extracellular space] -> ADP [cytosol] + proton [cytosol] + Protoheme [cytosol] + hydrogenphosphate [cytosol]

77. L-histidine reversible transport via proton symport
   proton [extracellular space] + L-histidine [extracellular space] <-> proton [cytosol] + L-histidine [cytosol]

78. Hypoxanthine transport irreversible
   Hypoxanthine [extracellular space] -> Hypoxanthine [cytosol]
   Genes: g.2213.peg.1660

79. Transport of Inosine (Diffusion)
   Inosine [extracellular space] <-> Inosine [cytosol]

80. L-leucine reversible transport via proton symport
   proton [extracellular space] + L-leucine [extracellular space] <-> proton [cytosol] + L-leucine [cytosol]

81. L-lysine reversible transport via proton symport
   proton [extracellular space] + L-lysinium(1+) [extracellular space] <-> proton [cytosol] + L-lysinium(1+) [cytosol]
   Genes: g.2213.peg.2464

82. L-Lactate Reversible Transport via Proton Symport
   proton [extracellular space] + (S)-lactate [extracellular space] <-> proton [cytosol] + (S)-lactate [cytosol]
   Genes: g.2213.peg.1073

83. maltohexaose transport via ABC system
   ATP [cytosol] + Water [cytosol] + Maltohexaose [extracellular space] -> ADP [cytosol] + proton [cytosol] + Maltohexaose [cytosol] + hydrogenphosphate [cytosol]
   Genes: g.2213.peg.549 or g.2213.peg.889 or (g.2213.peg.1585 or g.2213.peg.260) or g.2213.peg.845

84. Maltotriose transport via ABC system, EC 3.6.3
   ATP [cytosol] + Water [cytosol] + maltotriose [extracellular space] -> ADP [cytosol] + proton [cytosol] + maltotriose [cytosol] + hydrogenphosphate [cytosol]
   Genes: g.2213.peg.549 and g.2213.peg.889 and g.2213.peg.845 and (g.2213.peg.1585 or g.2213.peg.260)

85. maltose transport via ABC system, EC 3.6.3.19
   ATP [cytosol] + Water [cytosol] + Maltose [extracellular space] -> ADP [cytosol] + proton [cytosol] + Maltose [cytosol] + hydrogenphosphate [cytosol]
   Genes: (g.2213.peg.260 or g.2213.peg.1585) or (unknown gene and g.2213.peg.1036 and g.2213.peg.1177) or (g.2213.peg.845 and g.2213.peg.889 and g.2213.peg.549)

86. maltose transport via PEP:Pyr PTS
   Maltose [extracellular space] + Phosphoenolpyruvate [cytosol] -> Maltose 6-phosphate [cytosol] + pyruvate [cytosol]
   Genes: unknown gene and g.2213.peg.1763 and g.2213.peg.1562 and unknown gene

87. D-mannose transport via PEP:Pyr PTS
   D-Mannose [extracellular space] + Phosphoenolpyruvate [cytosol] -> D-Mannose 6-phosphate [cytosol] + pyruvate [cytosol]
   Genes: g.2213.peg.1562 and unknown gene and g.2213.peg.1763 and unknown genes

88. L-methionyl-L-alanine transport via ABC system
   ATP [cytosol] + Water [cytosol] + L-methionyl-L-alanine [extracellular space] -> ADP [cytosol] + proton [cytosol] + L-methionyl-L-alanine [cytosol] + hydrogenphosphate [cytosol]
   Genes: g.2213.peg.290 or g.2213.peg.370 or g.2213.peg.2463 or (g.2213.peg.56 or g.2213.peg.871)

89. D-methionine transport via ABC system
   ATP [cytosol] + Water [cytosol] + D-Methionine [extracellular space] -> ADP [cytosol] + proton [cytosol] + D-Methionine [cytosol] + hydrogenphosphate [cytosol]
   Genes: unknown gene and (g.2213.peg.1405 or g.2213.peg.771 or g.2213.peg.1971) and (g.2213.peg.1878 or g.2213.peg.895 or g.2213.peg.1261 or g.2213.peg.1630)

90. L-methionine S-oxide transport via ABC system
   ATP [cytosol] + Water [cytosol] + L-Methionine Sulfoxide [extracellular space] -> ADP [cytosol] + proton [cytosol] + L-Methionine Sulfoxide [cytosol] + hydrogenphosphate [cytosol]
   Genes: unknown gene and (g.2213.peg.1630 or g.2213.peg.1261 or g.2213.peg.895 or g.2213.peg.1878) and (g.2213.peg.1405 or g.2213.peg.771 or g.2213.peg.1971)

91. L-methionine-S-oxide reductase, reversible
   L-Methionine Sulfoxide + Reduced thioredoxin <-> Water + L-methionine + Oxidized thioredoxin  (cytosol)
   Genes: g.2213.peg.1730

92. L-methionine reversible transport via proton symport
   proton [extracellular space] + L-methionine [extracellular space] <-> proton [cytosol] + L-methionine [cytosol]

93. L-methionine R-oxide transport via ABC system
   ATP [cytosol] + Water [cytosol] + L-methionine-R-sulfoxide [extracellular space] -> ADP [cytosol] + proton [cytosol] + L-methionine-R-sulfoxide [cytosol] + hydrogenphosphate [cytosol]
   Genes: unknown gene and (g.2213.peg.771 or g.2213.peg.1971 or g.2213.peg.1405) and (g.2213.peg.895 or g.2213.peg.1261 or g.2213.peg.1878 or g.2213.peg.1630)

94. L-methionine transport via ABC system
   ATP [cytosol] + Water [cytosol] + L-methionine [extracellular space] -> ADP [cytosol] + proton [cytosol] + L-methionine [cytosol] + hydrogenphosphate [cytosol]
   Genes: unknown gene and (g.2213.peg.1405 or g.2213.peg.1971 or g.2213.peg.771) and (g.2213.peg.1630 or g.2213.peg.1878 or g.2213.peg.895 or g.2213.peg.1261)

95. Menaquinone Secretion/ Uptake (Menaquinone 8)
   Menaquinone 8 [cytosol] <-> Menaquinone 8 [extracellular space]

96. mannitol transport via PEP:Pyr PTS
   D-Mannitol [extracellular space] + Phosphoenolpyruvate [cytosol] -> D-Mannitol 1-phosphate [cytosol] + pyruvate [cytosol]
   Genes: unknown gene and g.2213.peg.1562 and unknown gene and g.2213.peg.1763 and unknown gene

97. manganese transport via ABC system, EC 3.6.3.35
   ATP [cytosol] + Water [cytosol] + Mn2+ [extracellular space] -> ADP [cytosol] + proton [cytosol] + Mn2+ [cytosol] + hydrogenphosphate [cytosol]
   Genes: g.2213.peg.404 and g.2213.peg.767 and unknown genes

98. manganese transport in via proton symport
   proton [extracellular space] + Mn2+ [extracellular space] -> proton [cytosol] + Mn2+ [cytosol]
   Genes: g.2213.peg.91

99. Nicotinic acid transport by proton symport reversible
   proton [cytosol] + Nicotinate [cytosol] <-> proton [extracellular space] + Nicotinate [extracellular space]

100. Sodium Proton Antiporter (H:Na Is 1:1)
   proton [extracellular space] + Sodium [cytosol] <-> proton [cytosol] + Sodium [extracellular space]
   Genes: (g.2213.peg.857 or g.2213.peg.949) or (g.2213.peg.2444 or g.2213.peg.1120) or ((g.2213.peg.2444 or g.2213.peg.1120) and unknown gene)

101. Nicotinamide transport by proton symport reversible
   proton [cytosol] + Nicotinamide [cytosol] <-> proton [extracellular space] + Nicotinamide [extracellular space]

102. Transport of Ammonium ion
   Ammonium [extracellular space] <-> Ammonium [cytosol]

103. O2 Transport (Diffusion)
   O2 [extracellular space] <-> O2 [cytosol]
   Genes: unknown gene

104. Octadecanoate transport via proton symport
   proton [extracellular space] + octadecanoate (n-C18:0) [extracellular space] -> proton [cytosol] + octadecanoate (n-C18:0) [cytosol]
   Genes: unknown gene

105. orntithine reversible transport in via proton symport
   proton [extracellular space] + Ornithine [extracellular space] <-> proton [cytosol] + Ornithine [cytosol]

106. L-phenylalanine reversible transport via proton symport
   proton [extracellular space] + L-phenylalanine [extracellular space] <-> proton [cytosol] + L-phenylalanine [cytosol]

107. pimelate transport via diffusion, reversible
   Pimelate [extracellular space] <-> Pimelate [cytosol]
   Genes: 548477.4.peg.2359

108. phosphate transport via ABC system, EC 3.6.3.27
   ATP [cytosol] + Water [cytosol] + hydrogenphosphate [extracellular space] -> ADP [cytosol] + proton [cytosol] + 2 hydrogenphosphate [cytosol]
   Genes: g.2213.peg.1424 and g.2213.peg.1244 and g.2213.peg.1044 and g.2213.peg.1269

109. Transport of Orthophosphate
   proton [extracellular space] + hydrogenphosphate [extracellular space] <-> proton [cytosol] + hydrogenphosphate [cytosol]
   Genes: g.2213.peg.2235 or g.2213.peg.1575

110. Pantothenate sodium symporter
   Sodium [extracellular space] + (R)-Pantothenate [extracellular space] -> Sodium [cytosol] + (R)-Pantothenate [cytosol]
   Genes: unknown gene

111. propionate transporter, irreversible
   propionate [cytosol] -> propionate [extracellular space]

112. Diphosphate export via proton symport
   proton [cytosol] + Diphosphate [cytosol] -> proton [extracellular space] + Diphosphate [extracellular space]
   Genes: g.2213.peg.2235 or g.2213.peg.1575

113. Transport of Proline via Pat4
   L-proline [extracellular space] <-> L-proline [cytosol]
   Genes: g.2213.peg.1172

114. L proline transport in via proton symport
   proton [extracellular space] + L-proline [extracellular space] -> proton [cytosol] + L-proline [cytosol]
   Genes: g.2213.peg.1172

115. Putrescine-ABC transport, EC 3.6.3.31
   ATP [cytosol] + Water [cytosol] + Putrescine [extracellular space] -> ADP [cytosol] + proton [cytosol] + hydrogenphosphate [cytosol] + Putrescine [cytosol]
   Genes: unknown genes and g.2213.peg.633 and unknown genes

116. Pyridoxamine transport via ECF transporter
   ATP [cytosol] + Water [cytosol] + Pyridoxamine [extracellular space] -> ADP [cytosol] + proton [cytosol] + hydrogenphosphate [cytosol] + Pyridoxamine [cytosol]

117. Pyridoxine transport via ECF transporter
   ATP [cytosol] + Water [cytosol] + Pyridoxine [extracellular space] -> ADP [cytosol] + proton [cytosol] + hydrogenphosphate [cytosol] + Pyridoxine [cytosol]

118. Pyridoxal transport via ECF transporter
   ATP [cytosol] + Water [cytosol] + Pyridoxal [extracellular space] -> ADP [cytosol] + proton [cytosol] + hydrogenphosphate [cytosol] + Pyridoxal [cytosol]

119. Ubiquinone-8 uptake via ABC transporter
   ATP [cytosol] + Water [cytosol] + Ubiquinone-8 [extracellular space] -> ADP [cytosol] + proton [cytosol] + hydrogenphosphate [cytosol] + Ubiquinone-8 [cytosol]

120. salicin transport via PEP:Pyr PTS
   Phosphoenolpyruvate [cytosol] + Salicin [extracellular space] -> pyruvate [cytosol] + Salicin 6-phosphate [cytosol]
   Genes: g.2213.peg.1708 and g.2213.peg.1708 and g.2213.peg.1763 and g.2213.peg.1708 and g.2213.peg.1562

121. D sorbitol transport via PEPPyr PTS
   Phosphoenolpyruvate [cytosol] + D-glucitol [extracellular space] -> pyruvate [cytosol] + D-Sorbitol 6-phosphate [cytosol]
   Genes: unknown genes and g.2213.peg.1562 and g.2213.peg.1763

122. L-serine reversible transport via proton symport
   proton [extracellular space] + L-serine [extracellular space] <-> proton [cytosol] + L-serine [cytosol]

123. Siroheme transport via ABC system
   ATP [cytosol] + Water [cytosol] + Siroheme [extracellular space] -> ADP [cytosol] + proton [cytosol] + hydrogenphosphate [cytosol] + Siroheme [cytosol]

124. sulfate transport in via proton symport
   proton [extracellular space] + sulfate [extracellular space] <-> proton [cytosol] + sulfate [cytosol]

125. spermidine transport via ABC system, EC 3.6.3.31
   ATP [cytosol] + Water [cytosol] + Spermidine [extracellular space] -> ADP [cytosol] + proton [cytosol] + hydrogenphosphate [cytosol] + Spermidine [cytosol]
   Genes: unknown genes and g.2213.peg.633 and unknown genes

126. Succintate transport via proton symport (3 H)
   3 proton [extracellular space] + Succinate [extracellular space] -> 3 proton [cytosol] + Succinate [cytosol]
   Genes: unknown gene and g.2213.peg.2354

127. succinate transport via proton symport
   proton [extracellular space] + Succinate [extracellular space] <-> proton [cytosol] + Succinate [cytosol]

128. sucrose transport via PEP:Pyr PTS
   Phosphoenolpyruvate [cytosol] + Sucrose [extracellular space] -> pyruvate [cytosol] + Sucrose 6-phosphate [cytosol]
   Genes: g.2213.peg.1562 and g.2213.peg.1616 and g.2213.peg.1616 and g.2213.peg.1763

129. sulfate transport via ABC system, EC 3.6.3.25
   ATP [cytosol] + Water [cytosol] + sulfate [extracellular space] -> ADP [cytosol] + proton [cytosol] + hydrogenphosphate [cytosol] + sulfate [cytosol]
   Genes: g.2213.peg.2168

130. Thymidine Transport in via Proton Symport Reversible
   proton [extracellular space] + Thymidine [extracellular space] <-> proton [cytosol] + Thymidine [cytosol]

131. thiamine transport via ABC system
   ATP [cytosol] + Water [cytosol] + Thiamin [extracellular space] -> ADP [cytosol] + proton [cytosol] + hydrogenphosphate [cytosol] + Thiamin [cytosol]
   Genes: g.2213.peg.1673 and g.2213.peg.1745 and unknown gene

132. L-threonine reversible transport via proton symport
   proton [extracellular space] + L-threonine [extracellular space] <-> proton [cytosol] + L-threonine [cytosol]

133. trehalose transport via PEP:Pyr PTS, EC 2.7.1.69
   Phosphoenolpyruvate [cytosol] + Trehalose [extracellular space] -> pyruvate [cytosol] + alpha,alpha-Trehalose 6-phosphate [cytosol]
   Genes: g.2213.peg.1562 and unknown genes and g.2213.peg.1763

134. L-tyrosine reversible transport via proton symport
   proton [extracellular space] + L-tyrosine [extracellular space] <-> proton [cytosol] + L-tyrosine [cytosol]
   Genes: g.2213.peg.307

135. uracil transport in via proton symport
   proton [extracellular space] + uracil [extracellular space] -> proton [cytosol] + uracil [cytosol]

136. Uridine Transport in via Proton Symport Reversible
   proton [extracellular space] + Uridine [extracellular space] <-> proton [cytosol] + Uridine [cytosol]

137. L-valine reversible transport via proton symport
   proton [extracellular space] + L-valine [extracellular space] <-> proton [cytosol] + L-valine [cytosol]

138. D-Xylose Reversible Transport
   aldehydo-D-xylose [extracellular space] <-> aldehydo-D-xylose [cytosol]
   Genes: g.2213.peg.1217 and unknown gene

139. Major Facilitator (Mfs) Tcdb:2.A.18.6.3
   L-glutamate(1-) [extracellular space] + Sodium [extracellular space] -> L-glutamate(1-) [cytosol] + Sodium [cytosol]
   Genes: g.2213.peg.2251

140. Major Facilitator(MFS) TCDB:2.A.1.14.6
   Chloride [extracellular space] <-> Chloride [cytosol]
   Genes: unknown gene

141. magnesium transport via ABC system, EC 3.6.3.2
   ATP [cytosol] + Water [cytosol] + magnesium [extracellular space] -> ADP [cytosol] + proton [cytosol] + magnesium [cytosol] + hydrogenphosphate [cytosol]
   Genes: unknown gene

142. magnesium transport in/out via permease (no H+)
   magnesium [cytosol] <-> magnesium [extracellular space]
   Genes: g.2213.peg.1480

143. D-ribose transport out via ABC system
   ATP [cytosol] + Water [cytosol] + D-ribose [cytosol] -> ADP [cytosol] + proton [cytosol] + hydrogenphosphate [cytosol] + D-ribose [extracellular space]
   Genes: g.2213.peg.1884 and unknown genes

144. D-ribose transport via ABC system, EC 3.6.3.17
   ATP [cytosol] + Water [cytosol] + D-ribose [extracellular space] -> ADP [cytosol] + proton [cytosol] + hydrogenphosphate [cytosol] + D-ribose [cytosol]
   Genes: unknown genes and g.2213.peg.1884 and unknown gene

Genes: g.2213.peg.1982, g.2213.peg.1882, g.2213.peg.1763, g.2213.peg.1562, g.2213.peg.1990, g.2213.peg.290, g.2213.peg.370, g.2213.peg.2463, g.2213.peg.56, g.2213.peg.871, g.2213.peg.1708, g.2213.peg.1036, g.2213.peg.1177, g.2213.peg.1619, g.2213.peg.2354, g.2213.peg.336, g.2213.peg.1569, g.2213.peg.1444, g.2213.peg.2087, g.2213.peg.1175, g.2213.peg.1376, g.2213.peg.1884, g.2213.peg.679, g.2213.peg.233, g.2213.peg.71, g.2213.peg.1610, g.2213.peg.1052, g.2213.peg.1685, g.2213.peg.831, g.2213.peg.2251, g.2213.peg.1846, g.2213.peg.1807, g.2213.peg.1235, g.2213.peg.1208, g.2213.peg.1841, g.2213.peg.2447, g.2213.peg.1660, g.2213.peg.2288, g.2213.peg.2464, g.2213.peg.1073, g.2213.peg.549, g.2213.peg.889, g.2213.peg.1585, g.2213.peg.260, g.2213.peg.845, g.2213.peg.1405, g.2213.peg.771, g.2213.peg.1971, g.2213.peg.1878, g.2213.peg.895, g.2213.peg.1261, g.2213.peg.1630, g.2213.peg.1730, g.2213.peg.1480, g.2213.peg.404, g.2213.peg.767, g.2213.peg.91, g.2213.peg.857, g.2213.peg.949, g.2213.peg.2444, g.2213.peg.1120, 548477.4.peg.2359, g.2213.peg.1424, g.2213.peg.1244, g.2213.peg.1044, g.2213.peg.1269, g.2213.peg.2235, g.2213.peg.1575, g.2213.peg.1172, g.2213.peg.633, g.2213.peg.1616, g.2213.peg.2168, g.2213.peg.1673, g.2213.peg.1745, g.2213.peg.307, g.2213.peg.1217, g.2213.peg.1786, g.2213.peg.2254, g.2213.peg.1858

Subsystem: Transport, extracellular